all_models_refined (auz107/DS_Lab): Alanine, aspartate and glutamate metabolism
Organism: Scheffersomyces stipitis
22 reactions and 27 genes.

reaction | equation | compartment | EC | gene rule | PMID
(S)-1-pyrroline-5-carboxylate:NAD+ oxidoreductase | NAD+_C21H28N7O14P2 + 2 H2O_H2O + (S)-1-Pyrroline-5-carboxylate_C5H7NO2 => H+_H + NADH_C21H29N7O14P2 + L-Glutamate_C5H9NO4 | several | - | PICST_55391 | -
L-Aspartate:2-oxoglutarate aminotransferase | 2-Oxoglutarate_C5H6O5 + L-Aspartate_C4H7NO4 <=> Oxaloacetate_C4H4O5 + L-Glutamate_C5H9NO4 | several | - | PICST_51039 | -
Succinate-semialdehyde:NADP+ oxidoreductase | H2O_H2O + NADP+_C21H29N7O17P3 + Succinate semialdehyde_C4H6O3 <=> H+_H + NADPH_C21H30N7O17P3 + Succinate_C4H6O4 | several | - | PICST_40468 or PICST_44169 or PICST_57266 | -
L-Glutamate:NADP+ oxidoreductase (transaminating) | H+_H + NADPH_C21H30N7O17P3 + 2-Oxoglutarate_C5H6O5 + L-Glutamine_C5H10N2O3 => NADP+_C21H29N7O17P3 + 2 L-Glutamate_C5H9NO4 | several | - | PICST_87428 | -
L-Glutamate:NAD+ oxidoreductase (deaminating) | H2O_H2O + NAD+_C21H28N7O14P2 + L-Glutamate_C5H9NO4 => NADH_C21H29N7O14P2 + H+_H + 2-Oxoglutarate_C5H6O5 + NH3_NH3 | several | - | PICST_78004 | -
L-glutamate:NAD+ oxidoreductase (transaminating) | NADH_C21H29N7O14P2 + H+_H + 2-Oxoglutarate_C5H6O5 + L-Glutamine_C5H10N2O3 => NAD+_C21H28N7O14P2 + 2 L-Glutamate_C5H9NO4 | several | - | PICST_87428 | -
L-Aspartate:2-oxoglutarate aminotransferase | 2-Oxoglutarate_C5H6O5 + L-Aspartate_C4H7NO4 <=> Oxaloacetate_C4H4O5 + L-Glutamate_C5H9NO4 | several | - | PICST_66059 or PICST_80440 | -
4-Aminobutanoate:2-oxoglutarate aminotransferase | 2-Oxoglutarate_C5H6O5 + 4-Aminobutanoate_C4H9NO2 <=> L-Glutamate_C5H9NO4 + Succinate semialdehyde_C4H6O3 | several | - | PICST_46781 or PICST_54153 | -
L-Alanine:2-oxoglutarate aminotransferase | 2-Oxoglutarate_C5H6O5 + L-Alanine_C3H7NO2 <=> Pyruvate_C3H4O3 + L-Glutamate_C5H9NO4 | several | - | PICST_70108 | -
L-glutamate 1-carboxy-lyase (4-aminobutanoate-forming) | L-Glutamate_C5H9NO4 => CO2_CO2 + 4-Aminobutanoate_C4H9NO2 | several | - | PICST_40180 or PICST_55334 or PICST_87778 | -
Carbon-dioxide:ammonia ligase | 2 ATP_C10H16N5O13P3 + H2O_H2O + CO2_CO2 + L-Glutamine_C5H10N2O3 => 2 ADP_C10H15N5O10P2 + Orthophosphate_H3PO4 + L-Glutamate_C5H9NO4 + Carbamoyl phosphate_CH4NO5P | several | - | PICST_50410 or PICST_90563 | -
L-Glutamate:ammonia ligase (ADP-forming) | ATP_C10H16N5O13P3 + L-Glutamate_C5H9NO4 + NH3_NH3 => ADP_C10H15N5O10P2 + Orthophosphate_H3PO4 + L-Glutamine_C5H10N2O3 | several | - | PICST_68474 | -
5-phosphoribosylamine:diphosphate phospho-alpha-D-ribosyltransferase | H2O_H2O + 5-Phospho-alpha-D-ribose 1-diphosphate_C5H13O14P3 + L-Glutamine_C5H10N2O3 => Diphosphate_P2H4O7 + L-Glutamate_C5H9NO4 + 5-Phosphoribosylamine_C5H12NO7P | several | - | PICST_78788 | -
L-glutamine:D-fructose-6-phosphate isomerase (deaminating); | beta-D-Fructose 6-phosphate_C6H13O9P + L-Glutamine_C5H10N2O3 => L-Glutamate_C5H9NO4 + D-Glucosamine 6-phosphate_C6H14NO8P | several | - | PICST_67692 | -
glutaminase | H2O_H2O + L-Glutamine_C5H10N2O3 => L-Glutamate_C5H9NO4 + NH3_NH3 | several | - | - | -
L-Glutamate:NADP+ oxidoreductase (deaminating) | H+_H + NADPH_C21H30N7O17P3 + 2-Oxoglutarate_C5H6O5 + NH3_NH3 => H2O_H2O + NADP+_C21H29N7O17P3 + L-Glutamate_C5H9NO4 | several | - | PICST_82969 | -
L-Aspartic acid:oxygen oxidoreductase (deaminating) | H2O_H2O + Oxygen_O2 + L-Aspartate_C4H7NO4 => Oxaloacetate_C4H4O5 + H2O2_H2O2 + NH3_NH3 | several | - | PICST_33517 | -
L-asparaginase | H2O_H2O + L-Asparagine_C4H8N2O3 => L-Aspartate_C4H7NO4 + NH3_NH3 | several | - | PICST_39982 | -
L-Citrulline:L-aspartate ligase (AMP-forming) | ATP_C10H16N5O13P3 + L-Citrulline_C6H13N3O3 + L-Aspartate_C4H7NO4 => Diphosphate_P2H4O7 + AMP_C10H14N5O7P + N-(L-Arginino)succinate_C10H18N4O6 | several | - | PICST_34492 | -
2-(Nomega-L-arginino)succinate arginine-lyase (fumarate-forming) | N-(L-Arginino)succinate_C10H18N4O6 => Fumarate_C4H4O4 + L-Arginine_C6H14N4O2 | several | - | PICST_62615 | -
L-aspartate:L-glutamine amido-ligase (AMP-forming) | ATP_C10H16N5O13P3 + H2O_H2O + L-Aspartate_C4H7NO4 + L-Glutamine_C5H10N2O3 => Diphosphate_P2H4O7 + AMP_C10H14N5O7P + L-Glutamate_C5H9NO4 + L-Asparagine_C4H8N2O3 | several | - | PICST_83540 | -
hydrogen-carbonate:L-glutamine amido-ligase (ADP-forming, | 2 ATP_C10H16N5O13P3 + H2O_H2O + CO2_CO2 + L-Glutamine_C5H10N2O3 => 2 ADP_C10H15N5O10P2 + Orthophosphate_H3PO4 + L-Glutamate_C5H9NO4 + Carbamoyl phosphate_CH4NO5P | several | - | PICST_28533 or PICST_50410 or PICST_90563 | -

Genes: PICST_40468, PICST_44169, PICST_57266, PICST_87428, PICST_78004, PICST_82969, PICST_33517, PICST_55391, PICST_78788, PICST_66059, PICST_80440, PICST_51039, PICST_67692, PICST_46781, PICST_54153, PICST_70108, PICST_39982, PICST_40180, PICST_55334, PICST_87778, PICST_62615, PICST_68474, PICST_34492, PICST_83540, PICST_50410, PICST_90563, PICST_28533